One subsystem of Path2Models BMID000000141023, a genome-scale metabolic model of Vibrio vulnificus (strain MO6-24/O): 6 reactions and 5 genes.
The model assigns no subsystems; reactions are grouped by the KEGG pathway of their KEGG reaction, so a group may be only a fragment of its pathway. Arrows are two-way because the pipeline did not curate directions.

reaction | equation | compartment | EC | gene rule | PMID
trans-3-Chloro-2-propene-1-ol:NAD+ oxidoreductase | H(+) + NADH(2-) + trans-3-Chloroallyl aldehyde <=> 3-chloroprop-2-en-1-ol + NAD(+) | intracellular | 1.1.1.1 | VVMO6_02043 or VVMO6_02378 or VVMO6_03472 | -
cis-3-chloro-2-propene-1-ol:NAD+ oxidoreductase | H(+) + NADH(2-) + cis-3-Chloroallyl aldehyde <=> cis-3-chloroprop-2-en-1-ol + NAD(+) | intracellular | 1.1.1.1 | VVMO6_02043 or VVMO6_02378 or VVMO6_03472 | -
Chloroacetaldehyde:NAD+ oxidoreductase | 2 H(+) + NADH(2-) + chloroacetate <=> chloroacetaldehyde + H2O + NAD(+) | intracellular | 1.2.1.-, 1.2.1.3 | VVMO6_04237 | -
R05237 | H2O + trans-3-Chloroallyl aldehyde <=> 2 H(+) + 3-chloroacrylate | intracellular | 1.2.1.3 | VVMO6_04237 | -
R05238 | H2O + cis-3-Chloroallyl aldehyde <=> 2 H(+) + cis-3-Chloroacrylic acid | intracellular | 1.2.1.3 | VVMO6_04237 | -
Chloroacetic acid halidohydrolase | H(+) + glycolate + Cl(-) <=> chloroacetate + H2O | intracellular | 3.8.1.10, 3.8.1.2, 3.8.1.3, 3.8.1.9 | MetaCyc_GJJH_117_MONOMER | -

Subsystem: Chloroalkane and chloroalkene degradation